Methylophilus (asaldivar93/cobra): Reactions with no subsystem (part 3 of 5)
Organism: an organism or community that the file does not name
1070 reactions and 2518 genes.

404. _RXN1G_32
   a cis,cis-delta11,23-C42:2-[acp] + Malonyl-[acyl-carrier protein] + H+ ⇌ a cis,cis-delta13,25-3-oxo-C44:2-[acp] + Acyl carrier protein + CO2  (cytosol)
   Genes: G185E-6462

405. _RXN1G_580
   a cis,cis-delta9,21-C40:2-[acp] + Malonyl-[acyl-carrier protein] + H+ ⇌ a cis,cis-delta11,23-3-oxo-C42:2-[acp] + Acyl carrier protein + CO2  (cytosol)
   Genes: G185E-6462

406. _RXN1G_172
   a cis,cis-delta7,19-C38:2-[acp] + Malonyl-[acyl-carrier protein] + H+ ⇌ a cis,cis-delta9,21-3-oxo-C40:2-[acp] + Acyl carrier protein + CO2  (cytosol)
   Genes: G185E-6462

407. _RXN1G_89
   a cis,cis-delta5,17-C36:2-[acp] + Malonyl-[acyl-carrier protein] + H+ ⇌ a cis,cis-delta7,19-3-oxo-C38:2-[acp] + Acyl carrier protein + CO2  (cytosol)
   Genes: G185E-6462

408. _RXN1G_202
   a cis,cis-delta3,15-C34:2-[acp] + Malonyl-[acyl-carrier protein] + H+ ⇌ a cis,cis-delta5,17-3-oxo-C36:2-[acp] + Acyl carrier protein + CO2  (cytosol)
   Genes: G185E-6462

409. _RXN1G_132
   a cis-delta19-C38:1-[acp] + Malonyl-[acyl-carrier protein] + H+ ⇌ a cis-delta21-3-oxo-C40:1-[acp] + Acyl carrier protein + CO2  (cytosol)
   Genes: G185E-6461

410. _RXN1G_1003
   a cis-delta17-C36:1-[acp] + Malonyl-[acyl-carrier protein] + H+ ⇌ a cis-delta19-3-oxo-C38:1-[acp] + Acyl carrier protein + CO2  (cytosol)
   Genes: G185E-6461

411. _RXN1G_840
   a cis-delta15-C34:1-[acp] + Malonyl-[acyl-carrier protein] + H+ ⇌ a cis-delta17-3-oxo-C36:1-[acp] + Acyl carrier protein + CO2  (cytosol)
   Genes: G185E-6461

412. _RXN1G_324
   a cis-delta13-C32:1-[acp] + Malonyl-[acyl-carrier protein] + H+ ⇌ a cis-delta15-3-oxo-C34:1-[acp] + Acyl carrier protein + CO2  (cytosol)
   Genes: G185E-6461

413. _RXN1G_236
   a cis-delta11-C30:1-[acp] + Malonyl-[acyl-carrier protein] + H+ ⇌ a cis-delta13-3-oxo-C32:1-[acp] + Acyl carrier protein + CO2  (cytosol)
   Genes: G185E-6461

414. _RXN1G_138
   a cis-delta9-C28:1-[acp] + Malonyl-[acyl-carrier protein] + H+ ⇌ a cis-delta11-3-oxo-C30:1-[acp] + Acyl carrier protein + CO2  (cytosol)
   Genes: G185E-6461

415. _RXN1G_218
   a cis-delta7-C26:1-[acp] + Malonyl-[acyl-carrier protein] + H+ ⇌ a cis-delta9-3-oxo-C28:1-[acp] + Acyl carrier protein + CO2  (cytosol)
   Genes: G185E-6461

416. _RXN1G_306
   a cis-delta5-C24:1-[acp] + Malonyl-[acyl-carrier protein] + H+ ⇌ a cis-delta7-3-oxo-C26:1-[acp] + Acyl carrier protein + CO2  (cytosol)
   Genes: G185E-6461

417. _MALONYL_COA_ACP_TRANSACYL_RXN
   Malonyl-CoA + Acyl carrier protein ⇌ CoA + Malonyl-[acyl-carrier protein]  (cytosol)
   Genes: G-8321 or G185E-6458 or YOR221C or HS02028 or G-58735 or EG11317

418. _3_OXOACYL_ACP_SYNTH_RXN
   Saturated-Fatty-Acyl-ACPs + Malonyl-[acyl-carrier protein] + H+ → 3-oxoacyl-[acyl-carrier-protein] + CO2 + Acyl carrier protein  (cytosol)
   Genes: AT5G46290 or EG10274 or EG12606 Closed in the default model.

419. _3_OXOACYL_ACP_REDUCT_RXN
   3-oxoacyl-[acyl-carrier-protein] + NADPH + H+ ⇌ (3R)-3-Hydroxyacyl-[acyl-carrier protein] + NADP+  (cytosol)
   Genes: AT1G24360 or G-12256 or YKL055C or EG11318

420. _3_HYDROXYDECANOYL_ACP_DEHYDR_RXN
   (3R)-3-Hydroxyacyl-[acyl-carrier protein] ⇌ trans-2,3-Dehydroacyl-[acyl-carrier protein] + H2O  (cytosol)
   Genes: G66-33210 or G3O-31118 or EG11284 or EG10273

421. _ENOYL_ACP_REDUCT_NADH_RXN
   trans-2,3-Dehydroacyl-[acyl-carrier protein] + NADH + H+ ⇌ Saturated-Fatty-Acyl-ACPs + NAD+  (cytosol)
   Genes: G-10792 or G-15302 or G-15301 or EG11528

422. _ENOYL_ACP_REDUCT_NADPH_RXN
   NADPH + trans-2,3-Dehydroacyl-[acyl-carrier protein] + H+ ⇌ Saturated-Fatty-Acyl-ACPs + NADP+  (cytosol)
   Genes: BSU08650 or G3O-29006 or EG11528

423. _RXN1G_94
   a cis,cis-delta15,33-C52:2-[acp] + Malonyl-[acyl-carrier protein] + H+ → a cis,cis-delta17,35-3-oxo-C54:2-[acp] + Acyl carrier protein + CO2  (cytosol)
   Genes: G185E-6462

424. _RXN1G_184
   a cis,cis-delta17,35-3-oxo-C54:2-[acp] + NADPH + H+ ⇌ a cis,cis-delta 17,35-3-hydroxy-C54:2-[acyl-carrier-protein] + NADP+  (cytosol)
   Genes: G185E-5667

425. _RXN1G_220
   a cis,cis-delta 17,35-3-hydroxy-C54:2-[acyl-carrier-protein] ⇌ a trans-delta2-cis,cis-delta17,35-C54:3-[acp] + H2O  (cytosol)
   Genes: G185E-4779 or G185E-4778

426. _RXN1G_276
   a trans-delta2-cis,cis-delta17,35-C54:3-[acp] + NADH + H+ ⇌ a cis,cis-delta17,35-C54:2-[acp] + NAD+  (cytosol)
   Genes: G185E-5668

427. _231180_RXN
   Acetyl-CoA + Malonyl-[acyl-carrier protein] + H+ ⇌ an acetoacetyl-[acp] + CoA + CO2  (cytosol)
   Genes: G-8322 or G185E-6762 or G-15300 or EG10277

428. _RXN1G_364
   a cis-delta7-3-oxo-C26:1-[acp] + NADPH + H+ ⇌ a cis-delta7-3-hydroxyC26:1-[acp] + NADP+  (cytosol)
   Genes: G185E-5667

429. _RXN1G_420
   a cis-delta7-3-hydroxyC26:1-[acp] ⇌ a trans-delta2-cis-delta7-C26:2-[acp] + H2O  (cytosol)
   Genes: G185E-4778 or G185E-4777

430. _RXN1G_37
   a trans-delta2-cis-delta7-C26:2-[acp] + NADH + H+ ⇌ a cis-delta7-C26:1-[acp] + NAD+  (cytosol)
   Genes: G185E-5668

431. _RXN1G_240
   a cis-delta9-3-oxo-C28:1-[acp] + NADPH + H+ ⇌ a cis-delta9-3-hydroxyC28:1-[acp] + NADP+  (cytosol)
   Genes: G185E-5667

432. _RXN1G_266
   a cis-delta9-3-hydroxyC28:1-[acp] ⇌ a trans-delta2-cis-delta9-C28:2-[acp] + H2O  (cytosol)
   Genes: G185E-4778 or G185E-4777

433. _RXN1G_285
   a trans-delta2-cis-delta9-C28:2-[acp] + NADH + H+ ⇌ a cis-delta9-C28:1-[acp] + NAD+  (cytosol)
   Genes: G185E-5668

434. _RXN1G_163
   a cis-delta11-3-oxo-C30:1-[acp] + NADPH + H+ ⇌ a cis-delta11-3-hydroxyC30:1-[acp] + NADP+  (cytosol)
   Genes: G185E-5667

435. _RXN1G_188
   a cis-delta11-3-hydroxyC30:1-[acp] ⇌ a trans-delta2-cis-delta11-C30:2-[acp] + H2O  (cytosol)
   Genes: G185E-4778 or G185E-4777

436. _RXN1G_210
   a trans-delta2-cis-delta11-C30:2-[acp] + NADH + H+ ⇌ a cis-delta11-C30:1-[acp] + NAD+  (cytosol)
   Genes: G185E-5668

437. _RXN1G_260
   a cis-delta13-3-oxo-C32:1-[acp] + NADPH + H+ ⇌ a cis-delta13-3-hydroxyC32:1-[acp] + NADP+  (cytosol)
   Genes: G185E-5667

438. _RXN1G_279
   a cis-delta13-3-hydroxyC32:1-[acp] ⇌ a trans-delta2-cis-delta13-C32:2-[acp] + H2O  (cytosol)
   Genes: G185E-4778 or G185E-4777

439. _RXN1G_299
   a trans-delta2-cis-delta13-C32:2-[acp] + NADH + H+ ⇌ a cis-delta13-C32:1-[acp] + NAD+  (cytosol)
   Genes: G185E-5668

440. _RXN1G_358
   a cis-delta15-3-oxo-C34:1-[acp] + NADPH + H+ ⇌ a cis-delta15-3-hydroxyC34:1-[acp] + NADP+  (cytosol)
   Genes: G185E-5667

441. _RXN1G_377
   a cis-delta15-3-hydroxyC34:1-[acp] ⇌ a trans-delta2-cis-delta15-C34:2-[acp] + H2O  (cytosol)
   Genes: G185E-4778 or G185E-4777

442. _RXN1G_674
   a trans-delta2-cis-delta15-C34:2-[acp] ⇌ a cis,cis-delta3,15-C34:2-[acp]  (cytosol)
   Genes: G185E-5308 or G185E-5309

443. _RXN1G_396
   a trans-delta2-cis-delta15-C34:2-[acp] + NADH + H+ ⇌ a cis-delta15-C34:1-[acp] + NAD+  (cytosol)
   Genes: G185E-5668

444. _RXN1G_881
   a cis-delta17-3-oxo-C36:1-[acp] + NADPH + H+ ⇌ a cis-delta17-3-hydroxyC36:1-[acp] + NADP+  (cytosol)
   Genes: G185E-5667

445. _RXN1G_912
   a cis-delta17-3-hydroxyC36:1-[acp] ⇌ a trans-delta2-cis-delta17-C36:2-[acp] + H2O  (cytosol)
   Genes: G185E-4778 or G185E-4777

446. _RXN1G_962
   a trans-delta2-cis-delta17-C36:2-[acp] + NADH + H+ → a cis-delta17-C36:1-[acp] + NAD+  (cytosol)
   Genes: G185E-5668

447. _RXN1G_1053
   a cis-delta19-3-oxo-C38:1-[acp] + NADPH + H+ ⇌ a cis-delta19-3-hydroxyC38:1-[acp] + NADP+  (cytosol)
   Genes: G185E-5667

448. _RXN1G_1084
   a cis-delta19-3-hydroxyC38:1-[acp] ⇌ a trans-delta2-cis-delta19-C38:2-[acp] + H2O  (cytosol)
   Genes: G185E-4778 or G185E-4777

449. _RXN1G_1130
   a trans-delta2-cis-delta19-C38:2-[acp] + NADH + H+ ⇌ a cis-delta19-C38:1-[acp] + NAD+  (cytosol)
   Genes: G185E-5668

450. _RXN1G_287
   a cis-delta21-3-oxo-C40:1-[acp] + NADPH + H+ ⇌ a cis-delta21-3-hydroxyC40:1-[acp] + NADP+  (cytosol)
   Genes: G185E-5667

451. _RXN1G_355
   a cis-delta21-3-hydroxyC40:1-[acp] ⇌ a trans-delta2-cis-delta21-C40:2-[acp] + H2O  (cytosol)
   Genes: G185E-4778 or G185E-4777

452. _RXN1G_53
   a trans-delta2-cis-delta21-C40:2-[acp] ⇌ a cis,cis-delta3,21-C40:2-[acp]  (cytosol)
   Genes: G185E-5309 or G185E-5308

453. _RXN1G_408
   a cis,cis-delta5,17-3-oxo-C36:2-[acp] + NADPH + H+ ⇌ a cis,cis-delta5,17-3-hydroxyC36:2[acp] + NADP+  (cytosol)
   Genes: G185E-5667

454. _RXN1G_464
   a cis,cis-delta5,17-3-hydroxyC36:2[acp] ⇌ a trans-delta2-cis,cis-5,17-C36:3-[acp] + H2O  (cytosol)
   Genes: G185E-4778 or G185E-4777

455. _RXN1G_193
   a trans-delta2-cis,cis-5,17-C36:3-[acp] + NADH + H+ ⇌ a cis,cis-delta5,17-C36:2-[acp] + NAD+  (cytosol)
   Genes: G185E-5668

456. _RXN1G_262
   a cis,cis-delta7,19-3-oxo-C38:2-[acp] + NADPH + H+ ⇌ a cis,cis-delta7,19-3-hydroxyC38:2-[acp] + NADP+  (cytosol)
   Genes: G185E-5667

457. _RXN1G_308
   a cis,cis-delta7,19-3-hydroxyC38:2-[acp] ⇌ a trans-delta2-cis-cis-delta7-19-C38:3-[acp] + H2O  (cytosol)
   Genes: G185E-4778 or G185E-4777

458. _RXN1G_339
   a trans-delta2-cis-cis-delta7-19-C38:3-[acp] + NADH + H+ ⇌ a cis,cis-delta7,19-C38:2-[acp] + NAD+  (cytosol)
   Genes: G185E-5668

459. _RXN1G_252
   a cis,cis-delta9,21-3-oxo-C40:2-[acp] + NADPH + H+ ⇌ a cis,cis-delta 9,21-3-hydroxy C40:2-[acyl-carrier-protein] + NADP+  (cytosol)
   Genes: G185E-5667

460. _RXN1G_309
   a cis,cis-delta 9,21-3-hydroxy C40:2-[acyl-carrier-protein] ⇌ a trans-delta2-cis,cis-9,21-C40:3-[acp] + H2O  (cytosol)
   Genes: G185E-4778 or G185E-4777

461. _RXN1G_509
   a trans-delta2-cis,cis-9,21-C40:3-[acp] + NADH + H+ ⇌ a cis,cis-delta9,21-C40:2-[acp] + NAD+  (cytosol)
   Genes: G185E-5668

462. _RXN1G_637
   a cis,cis-delta11,23-3-oxo-C42:2-[acp] + NADPH + H+ ⇌ a cis,cis-delta 11,23-3-hydroxy C42:2-[acyl-carrier-protein] + NADP+  (cytosol)
   Genes: G185E-5667

463. _RXN1G_127
   a cis,cis-delta 11,23-3-hydroxy C42:2-[acyl-carrier-protein] ⇌ a trans-delta2-cis,cis-delta11,23-C42:3-[acp] + H2O  (cytosol)
   Genes: G185E-4778 or G185E-4777

464. _RXN1G_196
   a trans-delta2-cis,cis-delta11,23-C42:3-[acp] + NADH + H+ ⇌ a cis,cis-delta11,23-C42:2-[acp] + NAD+  (cytosol)
   Genes: G185E-5668

465. _RXN1G_203
   a cis,cis-delta13,25-3-oxo-C44:2-[acp] + NADPH + H+ ⇌ a cis,cis 13,25-3-hydroxy C44:2-[acyl-carrier-protein] + NADP+  (cytosol)
   Genes: G185E-5667

466. _RXN1G_294
   a cis,cis 13,25-3-hydroxy C44:2-[acyl-carrier-protein] ⇌ a trans-delta2-cis,cis-delta13,25-C44:3-[acp] + H2O  (cytosol)
   Genes: G185E-4778 or G185E-4777

467. _RXN1G_337
   a trans-delta2-cis,cis-delta13,25-C44:3-[acp] + NADH + H+ ⇌ a cis,cis-delta13,25-C44:2-[acp] + NAD+  (cytosol)
   Genes: G185E-5668

468. _RXN1G_481
   a cis,cis-delta15,27-3-oxo-C46:2-[acp] + NADPH + H+ ⇌ a cis,cis-delta15,27-3-hydroxyC46:2-[acp] + NADP+  (cytosol)
   Genes: G185E-5667

469. _RXN1G_554
   a cis,cis-delta15,27-3-hydroxyC46:2-[acp] ⇌ a trans-delta2-cis,cis-delta15,27-C46:3-[acp] + H2O  (cytosol)
   Genes: G185E-4779 or G185E-4778

470. _RXN1G_607
   a trans-delta2-cis,cis-delta15,27-C46:3-[acp] + NADH + H+ ⇌ a cis,cis-delta15,27-C46:2-[acp] + NAD+  (cytosol)
   Genes: G185E-5668

471. _RXN1G_717
   a cis,cis-delta17,29-3-oxo-C48:2-[acp] + NADPH + H+ ⇌ a cis,cis-delta 17,29-3-hydroxy C48:2-[acyl-carrier-protein] + NADP+  (cytosol)
   Genes: G185E-5667

472. _RXN1G_760
   a cis,cis-delta 17,29-3-hydroxy C48:2-[acyl-carrier-protein] ⇌ a trans-delta2-cis,cis-delta17,29-C48:3-[acp] + H2O  (cytosol)
   Genes: G185E-4779 or G185E-4778

473. _RXN1G_820
   a trans-delta2-cis,cis-delta17,29-C48:3-[acp] + NADH + H+ ⇌ a cis,cis-delta17,29-C48:2-[acp] + NAD+  (cytosol)
   Genes: G185E-5668

474. _RXN1G_951
   a cis,cis-delta19,31-3-oxo-C50:2-[acp] + NADPH + H+ ⇌ a cis,cis-delta19,31-3-hydroxyC50:2-[acp] + NADP+  (cytosol)
   Genes: G185E-5667

475. _RXN1G_1004
   a cis,cis-delta19,31-3-hydroxyC50:2-[acp] ⇌ a trans-delta2-cis,cis-delta19,31-C50:3-[acp] + H2O  (cytosol)
   Genes: G185E-4779 or G185E-4778

476. _RXN1G_1057
   a trans-delta2-cis,cis-delta19,31-C50:3-[acp] + NADH + H+ ⇌ a cis,cis-delta19,31-C50:2-[acp] + NAD+  (cytosol)
   Genes: G185E-5668

477. _RXN1G_182
   a cis,cis-delta5,23-3-oxo-C42:2-[acp] + NADPH + H+ ⇌ a cis,cis-delta5,23-3-hydroxyC42:2-[acp] + NADP+  (cytosol)
   Genes: G185E-5667

478. _RXN1G_214
   a cis,cis-delta5,23-3-hydroxyC42:2-[acp] ⇌ a trans-delta2-cis,cis-delta5,23-C42:3-[acp] + H2O  (cytosol)
   Genes: G185E-4778 or G185E-4777

479. _RXN1G_248
   a trans-delta2-cis,cis-delta5,23-C42:3-[acp] + NADH + H+ ⇌ a cis,cis-delta5,23-C42:2-[acp] + NAD+  (cytosol)
   Genes: G185E-5668

480. _RXN1G_384
   a cis,cis-delta7,25-3-oxo-C44:2-[acp] + NADPH + H+ ⇌ a cis,cis-delta7,25-3-hydroxyC44:2-[acp] + NADP+  (cytosol)
   Genes: G185E-5667

481. _RXN1G_425
   a cis,cis-delta7,25-3-hydroxyC44:2-[acp] ⇌ a trans-delta2-cis,cis-delta7,25-C44:3-[acp] + H2O  (cytosol)
   Genes: G185E-4778 or G185E-4777

482. _RXN1G_468
   a trans-delta2-cis,cis-delta7,25-C44:3-[acp] + NADH + H+ ⇌ a cis,cis-delta7,25-C44:2-[acp] + NAD+  (cytosol)
   Genes: G185E-5668

483. _RXN1G_613
   a cis,cis-delta9,27-3-oxo-C46:2-[acp] + NADPH + H+ ⇌ a cis,cis-delta9,27-3-hydroxyC46:2-[acp] + NADP+  (cytosol)
   Genes: G185E-5667

484. _RXN1G_645
   a cis,cis-delta9,27-3-hydroxyC46:2-[acp] ⇌ a trans-delta2-cis,cis-delta9,27-C46:3-[acp] + H2O  (cytosol)
   Genes: G185E-4779 or G185E-4778

485. _RXN1G_686
   a trans-delta2-cis,cis-delta9,27-C46:3-[acp] + NADH + H+ ⇌ a cis,cis-delta9,27-C46:2-[acp] + NAD+  (cytosol)
   Genes: G185E-5668

486. _RXN1G_853
   a cis,cis-delta11,29-3-oxo-C48:2-[acp] + NADPH + H+ ⇌ a cis,cis-delta 11,29-3-hydroxy C48:2-[acyl-carrier-protein] + NADP+  (cytosol)
   Genes: G185E-5667

487. _RXN1G_884
   a cis,cis-delta 11,29-3-hydroxy C48:2-[acyl-carrier-protein] ⇌ a trans-delta2-cis,cis-delta11,29-C48:3-[acp] + H2O  (cytosol)
   Genes: G185E-4779 or G185E-4778

488. _RXN1G_915
   a trans-delta2-cis,cis-delta11,29-C48:3-[acp] + NADH + H+ ⇌ a cis,cis-delta11,29-C48:2-[acp] + NAD+  (cytosol)
   Genes: G185E-5668

489. _RXN1G_1050
   a cis,cis-delta13,31-3-oxo-C50:2-[acp] + NADPH + H+ ⇌ a cis,cis-delta 13,31-3-hydroxy C50:2-[acyl-carrier-protein] + NADP+  (cytosol)
   Genes: G185E-5667

490. _RXN1G_1081
   a cis,cis-delta 13,31-3-hydroxy C50:2-[acyl-carrier-protein] ⇌ a trans-delta2-cis,cis-delta13,31-C50:3-[acp] + H2O  (cytosol)
   Genes: G185E-4779 or G185E-4778

491. _RXN1G_1117
   a trans-delta2-cis,cis-delta13,31-C50:3-[acp] + NADH + H+ ⇌ a cis,cis-delta13,31-C50:2-[acp] + NAD+  (cytosol)
   Genes: G185E-5668

492. _RXN1G_1247
   a cis,cis-delta15,33-3-oxo-C52:2-[acp] + NADPH + H+ ⇌ a cis,cis-delta 15,33-3-hydroxy-C52:2-[acyl-carrier-protein] + NADP+  (cytosol)
   Genes: G185E-5667

493. _RXN1G_1278
   a cis,cis-delta 15,33-3-hydroxy-C52:2-[acyl-carrier-protein] ⇌ a trans-delta2-cis,cis-delta15,33-C52:3-[acp] + H2O  (cytosol)
   Genes: G185E-4779 or G185E-4778

494. _RXN1G_1325
   a trans-delta2-cis,cis-delta15,33-C52:3-[acp] + NADH + H+ ⇌ a cis,cis-delta15,33-C52:2-[acp] + NAD+  (cytosol)
   Genes: G185E-5668

495. _RXN1G_409
   a cis,cis-delta19,37-3-oxo-C56:2-[acp] + NADPH + H+ ⇌ a cis,cis-delta 19,37-3-hydroxy-C56:2-[acyl-carrier-protein] + NADP+  (cytosol)
   Genes: G185E-5667

496. _RXN1G_440
   a cis,cis-delta 19,37-3-hydroxy-C56:2-[acyl-carrier-protein] ⇌ a trans-delta2-cis,cis-delta19,37-C56:3-[acp] + H2O  (cytosol)
   Genes: G185E-4779 or G185E-4778

497. _RXN1G_471
   a trans-delta2-cis,cis-delta19,37-C56:3-[acp] + NADH + H+ ⇌ a cis,cis-delta19-37-C56:2-[acp] + NAD+  (cytosol)
   Genes: G185E-5668

498. _RXN1G_617
   a cis,cis-delta21,39-3-oxo-C58:2-[acp] + NADPH + H+ ⇌ a cis,cis-delta-21,39-3-hydroxy-C58:2-[acyl-carrier-protein] + NADP+  (cytosol)
   Genes: G185E-5667

499. _RXN1G_648
   a cis,cis-delta-21,39-3-hydroxy-C58:2-[acyl-carrier-protein] ⇌ a trans-delta2-cis,cis-delta21,39-C58:3-[acp] + H2O  (cytosol)
   Genes: G185E-4779 or G185E-4778

500. _RXN1G_679
   a trans-delta2-cis,cis-delta21,39-C58:3-[acp] + NADH + H+ ⇌ a cis,cis-delta21,39-C58:2-[acp] + NAD+  (cytosol)
   Genes: G185E-5668

501. _RXN1G_181
   CPD1G-124 + 2-carboxyhexacosanoyl-CoA + PKS13 ⇌ 3-oxo-C78-alpha-mycolate-pks13 + AMP + CoA + CO2  (cytosol)

502. _RXN1G_98
   CPD1G-204 + 2-carboxyhexacosanoyl-CoA + PKS13 ⇌ 3-oxo-C85-cis-methoxy-mycolate-pks13 + CoA + AMP + CO2  (cytosol)

503. _RXN1G_295
   CPD1G-252 + 2-carboxyhexacosanoyl-CoA + PKS13 ⇌ 3-oxo-C86-trans-methoxy-mycolate-pks13 + CO2 + CoA + AMP  (cytosol)

504. _RXN1G_296
   CPD1G-360 + 2-carboxyhexacosanoyl-CoA + PKS13 ⇌ 3-oxo-C86-cis-keto-mycolate-pks13 + CO2 + CoA + AMP  (cytosol)

505. _RXN1G_297
   CPD1G-408 + 2-carboxyhexacosanoyl-CoA + PKS13 ⇌ 3-oxo-C87-trans-keto-mycolate-pks13 + CO2 + CoA + AMP  (cytosol)

506. _RXN0_2142
   a (5Z)-3-oxo-dodec-5-enoyl-[acp] + NADPH + H+ ⇌ a (3R)-hydroxy cis delta5-dodecenoyl-[acp] + NADP+  (cytosol)
   Genes: EG11318

507. _RXN0_2144
   a (3R)-hydroxy cis delta5-dodecenoyl-[acp] ⇌ H2O + Trans-D3-cis-D5-dodecenoyl-ACPs  (cytosol)
   Genes: EG11284

508. _RXN0_2145
   Trans-D3-cis-D5-dodecenoyl-ACPs + NADH + H+ ⇌ NAD+ + Cis-dodec-5-enoyl-[acyl-carrier protein] (n-C12:1)  (cytosol)
   Genes: EG11528

509. _RXN1G_4355
   ATP + 3'-phosphoadenosine 5'-{3-[(3R)-3-hydroxy-2,2-dimethyl-4-oxo-4-{[3-({2-[(hexacosanoyl)sulfanyl]ethyl}amino)-3-oxopropyl]amino}butyl] dihydrogen diphosphate} + Bicarbonate ⇌ 2-carboxyhexacosanoyl-CoA + ADP + Phosphate + H+  (cytosol)
   Genes: G185E-8095 or G185E-7554

510. _RXN1G_499
   Behenoyl-ACPs + Malonyl-CoA + H+ ⇌ 3-oxo-lignoceroyl-ACPs + CO2 + CoA  (cytosol)
   Genes: G185E-6762

511. _RXN1G_508
   3-oxo-lignoceroyl-ACPs + NADPH + H+ ⇌ R-3-hydroxylignoceroyl-ACPs + NADP+  (cytosol)
   Genes: G185E-6762

512. _RXN1G_517
   R-3-hydroxylignoceroyl-ACPs ⇌ a trans-tetracos-2-enoyl-[acp] + H2O  (cytosol)
   Genes: G185E-6762

513. _RXN1G_526
   a trans-tetracos-2-enoyl-[acp] + NADH + H+ ⇌ Lignoceroyl-ACPs + NAD+  (cytosol)
   Genes: G185E-6762

514. _BIOTIN_CARBOXYL_RXN
   a [biotin carboxyl-carrier-protein dimer]-N6-biotinyl-L-lysine + Bicarbonate + ATP → Phosphate + a [carboxyl-carrier protein dimer]-N6-carboxybiotinyl-L-lysine + ADP + H+  (cytosol)
   Genes: HS05598 or HS01211 or G-10369 or G-10368 or G-10367 or G-15076 or G-10474 or G-10475 or G-10476 or AT5G35360 or EG10276

515. _RXN_16165
   formylmethionine tRNA + L-Methionine + ATP ⇌ L-methionyl-tRNAfmet + Diphosphate + AMP  (cytosol)
   Genes: EG10586

516. _METHIONINE__TRNA_LIGASE_RXN
   TRNA(Met) + L-Methionine + ATP ⇌ L-Methionyl-tRNA (Met) + Diphosphate + AMP  (cytosol)
   Genes: EG10586

517. _S_ADENMETSYN_RXN
   ATP + L-Methionine + H2O ⇌ (S)-S-adenosyl-L-methionine + Phosphate + Diphosphate  (cytosol)
   Genes: YLR180W or YDR502C or AT1G02500 or G-6542 or G-9126 or G-10634 or G-11129 or HP0197 or HS07715 or HS09847 or HS00531 or EG10589

518. _SAMDECARB_RXN
   (S)-S-adenosyl-L-methionine + H+ → CO2 + S-Adenosylmethioninamine  (cytosol)
   Genes: G-8991 or HS04667 or YOL052C or EG10962

519. _SPERMIDINESYN_RXN
   Putrescine + S-Adenosylmethioninamine ⇌ H+ + Spermidine + 5-Methylthioadenosine  (cytosol)
   Genes: G-275 or HS04027 or YPR069C or EG10963

520. _RXN0_5217
   1,5-Diaminopentane + S-Adenosylmethioninamine ⇌ H+ + N-3-aminopropyl-1,5-diaminopentane + 5-Methylthioadenosine  (cytosol)
   Genes: EG10963

521. _RXN_16834
   Crotonoyl-CoA + 2 NADH + 2 Oxidized ferredoxin → Butanoyl-CoA + 2 NAD+ + 2 Reduced ferredoxin  (cytosol)

522. _ISPH2_RXN
   1-hydroxy-2-methyl-2-(E)-butenyl 4-diphosphate + 2 H+ + 2 Reduced ferredoxin → Isopentenyl diphosphate + 2 Oxidized ferredoxin + H2O  (cytosol)
   Genes: AT4G34350 or EG11081

523. _IPPISOM_RXN
   Isopentenyl diphosphate ⇌ Dimethylallyl diphosphate  (cytosol)
   Genes: G-80645 or G-80641 or YPL117C or AT5G16440 or AT3G02780 or G-11191 or HS07522 or HS00895 or G7508

524. _GPPSYN_RXN
   Dimethylallyl diphosphate + Isopentenyl diphosphate → Geranyl diphosphate + Diphosphate  (cytosol)
   Genes: YJL167W or G-9077 or AT5G47770 or G-9296 or G-9295 or AT2G34630 or GGPS1-C or HS07859 or HS08528 or G-11193 or G-15524 or G-15939 or G-15940 or G-17857 or G-43989 or G-44303 or EG10508

525. _FPPSYN_RXN
   Geranyl diphosphate + Isopentenyl diphosphate → Farnesyl diphosphate + Diphosphate  (cytosol)
   Genes: YJL167W or AT4G17190 or G-9077 or G-9269 or AT5G47770 or GGPS1-C or SGN-U313326 or HS07859 or HS08528 or G-11193 or G185E-7675 or G-44224 or G-44303 or EG10508

526. _RXN_8992
   5 Isopentenyl diphosphate + Farnesyl diphosphate → All-trans-Octaprenyl diphosphate + 5 Diphosphate  (cytosol)
   Genes: EG10017

527. _4OHBENZOATE_OCTAPRENYLTRANSFER_RXN
   All-trans-Octaprenyl diphosphate + 4-Hydroxybenzoate → 3-Octaprenyl-4-hydroxybenzoate + Diphosphate  (cytosol)
   Genes: EG11370

528. _3_OCTAPRENYL_4_OHBENZOATE_DECARBOX_RXN
   H+ + 3-Octaprenyl-4-hydroxybenzoate → 2-Octaprenylphenol + CO2  (cytosol)
   Genes: G-44163 or EG11396

529. _2_OCTAPRENYLPHENOL_HYDROX_RXN
   2-Octaprenylphenol + O2 + NADPH + H+ → 2-Octaprenyl-6-hydroxyphenol + H2O + NADP+  (cytosol)
   Genes: G-55024 or EG11333

530. _RXN_8999
   8 Isopentenyl diphosphate + Farnesyl diphosphate → 8 Diphosphate + Di trans poly cis Undecaprenyl diphosphate  (cytosol)
   Genes: G6092

531. _UNDECAPRENYL_DIPHOSPHATASE_RXN
   Di trans poly cis Undecaprenyl diphosphate + H2O → H+ + (2Z,6Z,10Z,14Z,18Z,22Z,26Z,30Z,34E,38E)-3,7,11,15,19,23,27,31,35,39,43-undecamethyltetratetraconta-2,6,10,14,18,22,26,30,34,38,42-undecaen-1-yl phosphate + Phosphate  (cytosol)
   Genes: EG11665 or EG10705 or G6439

532. _FARNESYLTRANSTRANSFERASE_RXN
   Farnesyl diphosphate + Isopentenyl diphosphate → Geranylgeranyl diphosphate + Diphosphate  (cytosol)
   Genes: AT4G36810 or AT2G23800 or AT3G14550 or AT2G18640 or AT1G49530 or G-9077 or GGPS1-C or YPL069C or G-11193 or HS07859 or G-11385 or G-11337 or G-12457 or G-17754 or G-27103 or G-27190 or G-44223 or G-44224 or G-44303

533. _RXN0_884
   1-hydroxy-2-methyl-2-(E)-butenyl 4-diphosphate + 2 H+ + 2 Reduced ferredoxin → Dimethylallyl diphosphate + 2 Oxidized ferredoxin + H2O  (cytosol)
   Genes: AT4G34350 or EG11081

534. _PYRUFLAVREDUCT_RXN
   Acetyl-CoA + CO2 + H+ + 2 Reduced ferredoxin → CoA + 2 Oxidized ferredoxin + Pyruvate  (cytosol)
   Genes: G-9949 or G-227 or G-226 or G-225 or G-224 or G-9190 or G-9189 or G-9188 or G-9187 or G-9214 or G-9213 or G-9212 or G-9211 or G-9210 or G-9249 or G-9248 or G-9247 or G-9246 or G-10134 or G-11102 or G-11101 or G-11100 or G-11099 or GIO2-1744 or G-9244

535. _DXS_RXN
   H+ + Pyruvate + Glyceraldehyde 3-phosphate → 1-deoxy-D-xylulose 5-phosphate + CO2  (cytosol)
   Genes: AT4G15560 or G-12458 or BSU24270 or G6237

536. _DXPREDISOM_RXN
   1-deoxy-D-xylulose 5-phosphate + NADPH + H+ ⇌ 2-C-methyl-D-erythritol 4-phosphate + NADP+  (cytosol)
   Genes: AT5G62790 or G-12152 or G-12459 or G-17894 or EG12715

537. _27760_RXN
   H+ + 2-C-methyl-D-erythritol 4-phosphate + CTP ⇌ 4-(cytidine 5'-diphospho)-2-C-methyl-D-erythritol + Diphosphate  (cytosol)
   Genes: AT2G02500 or G7423

538. _271148_RXN
   4-(cytidine 5'-diphospho)-2-C-methyl-D-erythritol + ATP ⇌ H+ + 2-phospho-4-(cytidine 5'-diphospho)-2-C-methyl-D-erythritol + ADP  (cytosol)
   Genes: G-9274 or EG11294

539. _RXN0_302
   2-phospho-4-(cytidine 5'-diphospho)-2-C-methyl-D-erythritol ⇌ 2-C-methyl-D-erythritol 2,4-cyclodiphosphate + CMP  (cytosol)
   Genes: AT1G63970 or EG11816

540. _RXN_15878
   2-C-methyl-D-erythritol 2,4-cyclodiphosphate + Flavodoxin (reduced) - obsolete → 1-hydroxy-2-methyl-2-(E)-butenyl 4-diphosphate + Flavodoxin (oxidized) - obsolete + H2O + H+  (cytosol)
   Genes: EG10370

541. _FLAVONADPREDUCT_RXN
   NADP+ + Flavodoxin (reduced) - obsolete ⇌ Flavodoxin (oxidized) - obsolete + NADPH + H+  (cytosol)
   Genes: SYNPCC7942_0978 or EG10628

542. _RXN0_882
   2-C-methyl-D-erythritol 2,4-cyclodiphosphate + H+ + 2 Reduced ferredoxin → 1-hydroxy-2-methyl-2-(E)-butenyl 4-diphosphate + 2 Oxidized ferredoxin + H2O  (cytosol)
   Genes: AT5G60600

543. _THIAZOLSYN2_RXN
   Dehydroglycine + 1-deoxy-D-xylulose 5-phosphate + Thiocarboxyadenylated-ThiS-Proteins ⇌ (2R,5Z)-4-methyl-5-[2-(phosphonatooxy)ethylidene]-2,5-dihydro-1,3-thiazole-2-carboxylate + Thi-S + 2 H2O  (cytosol)
   Genes: BSU11690 or EG11589

544. _RXN_9789
   Thi-S + ATP + H+ ⇌ Adenylated-ThiS-Proteins + Diphosphate  (cytosol)
   Genes: BSU11700 or EG11587

545. _RXN_9788
   Adenylated-ThiS-Proteins + 2 Reduced ferredoxin + Sulfurylated-ThiI → AMP + 2 Oxidized ferredoxin + Sulfur-Carrier-Proteins-ThiI + Thiocarboxyadenylated-ThiS-Proteins  (cytosol)
   Genes: G6238 or EG11587

546. _RXN_14382
   L-Cysteine-Desulfurase-persulfide + Sulfur-Carrier-Proteins-ThiI → Cysteine-Desulfurase-L-cysteine + Sulfurylated-ThiI  (cytosol)
   Genes: G7325

547. _RXN0_308
   L-Cysteine + Cysteine-Desulfurase-L-cysteine ⇌ L-Alanine + L-Cysteine-Desulfurase-persulfide  (cytosol)
   Genes: HS01304 or BSU29590 or G-55020 or G7325

548. _UDP_NACMUR_ALA_LIG_RXN
   L-Alanine + NQBRVZNDBBMBLJ-MQTLHLSBSA-K + ATP ⇌ H+ + NTMMCWJNQNKACG-KBKUWGQMSA-K + Phosphate + ADP  (cytosol)
   Genes: G185E-6360 or G-11843 or EG10619

549. _ALANINE__TRNA_LIGASE_RXN
   TRNA(Ala) + L-Alanine + ATP ⇌ L-Alanyl-tRNA(Ala) + Diphosphate + AMP  (cytosol)
   Genes: EG10034

550. _ALANINE_AMINOTRANSFERASE_RXN
   L-Glutamate + Pyruvate ⇌ 2-Oxoglutarate + L-Alanine  (cytosol)
   Genes: G-9184 or AT1G70580 or AT1G23310 or G-15380 or HS09332 or HS09610 or G7242 or G7184 or G0-9281

551. _GLUTAMATESYN_RXN
   2-Oxoglutarate + L-Glutamine + NADPH + H+ → 2 L-Glutamate + NADP+  (cytosol)
   Genes: EG10403 or EG10404 or G-9964 or G-9965 or G-9961 or G-9960 or G-9959

552. _R341_RXN
   2 ATP + Hydrogenobyrinate + 2 L-Glutamine + 2 H2O ⇌ 2 ADP + Hydrogenobyrinate a,c diamide + 2 L-Glutamate + 2 H+ + 2 Phosphate  (cytosol)
   Genes: G-487

553. _R342_RXN
   Hydrogenobyrinate a,c diamide + Co2+ + ATP + H2O ⇌ 3 H+ + Cob(II)yrinate a,c diamide + ADP + Phosphate  (cytosol)
   Genes: G-491 or G-492 or G-504

554. _RXN_19344
   Cob(II)yrinate a,c diamide + a ⇌ cob(II)yrinate a,c-diamide-[corrinoid adenosyltranferase]  (cytosol)
   Genes: G-10061 or G-505

555. _R343_RXN
   2 cob(II)yrinate a,c-diamide-[corrinoid adenosyltranferase] + FADH2 ⇌ 2 cob(I)yrinate a,c-diamide-[corrinoid adenosyltranferase] + FAD + 2 H+  (cytosol)
   Genes: G-10072 or G-11349

556. _R344_RXN
   2 ATP + 2 cob(I)yrinate a,c-diamide-[corrinoid adenosyltranferase] ⇌ 2 Adenosyl cobyrinate a,c diamide + 2 a + 2 Inorganic triphosphate  (cytosol)
   Genes: G-10061 or G-505

557. _R345_RXN
   4 ATP + Adenosyl cobyrinate a,c diamide + 4 L-Glutamine + 4 H2O ⇌ 4 ADP + Adenosyl-cobyric acid + 4 L-Glutamate + 4 H+ + 4 Phosphate  (cytosol)
   Genes: G-506 or G-10064

558. _RXN_6261
   ATP + Adenosyl-cobyric acid + D-1-Aminopropan-2-ol O-phosphate ⇌ ADP + Adenosyl cobinamide phosphate + Phosphate + H+  (cytosol)
   Genes: G-10069 or G-501 or G-11344

559. _COBINAMIDEKIN_RXN
   5'-deoxy-5'-adenosylcobinamide + ATP ⇌ H+ + Adenosyl cobinamide phosphate + ADP  (cytosol)
   Genes: G-502 or G-10056

560. _COBINPGUANYLYLTRANS_RXN
   H+ + Adenosyl cobinamide phosphate + GTP ⇌ Adenosine-GDP-cobinamide + Diphosphate  (cytosol)
   Genes: G-502 or G-10056 or G-11343

561. _63110_RXN
   (2R)-(-)-2-hydroxypropylamine + Adenosyl-cobyric acid + ATP → H+ + ADP + Phosphate + 5'-deoxy-5'-adenosylcobinamide  (cytosol)

562. _R346_RXN
   5'-deoxy-5'-adenosylcobinamide + H2O → (2R)-(-)-2-hydroxypropylamine + Adenosyl-cobyric acid  (cytosol)
   Genes: G-11339 or G-11342

563. _RXN_15003
   L-Glutamate + LysW-C-Terminal-L-Glutamate + ATP → LysW-L-glutamate + ADP + Phosphate + H+  (cytosol)
   Genes: G-17812

564. _RXN_15005
   LysW-L-glutamate + ATP → LysW-L-glutamate-5-phosphate + ADP  (cytosol)
   Genes: G-17813

565. _RXN_15006
   LysW-L-glutamate-5-phosphate + NADPH + H+ → LysW-L-glutamate 5-semialdehyde + NADP+ + Phosphate  (cytosol)
   Genes: G-17814

566. _GLUTAMINESYN_RXN
   Ammonia + L-Glutamate + ATP → H+ + L-Glutamine + ADP + Phosphate  (cytosol)
   Genes: AT5G37600 or AT1G66200 or AT3G17820 or AT5G16570 or AT5G35630 or YPR035W or HS06066 or G-10006 or G-10248 or SYNPCC7942_2156 or SYNPCC7942_2296 or SYNPCC7942_0169 or G-14574 or EG10383

567. _CARBPSYN_RXN
   2 ATP + L-Glutamine + Bicarbonate + H2O → 2 ADP + Carbamoyl phosphate + L-Glutamate + 2 H+ + Phosphate  (cytosol)
   Genes: EG10135 or EG10134 or YOR303W or YJR109C or YJL130C or BSU15510 or BSU15520 or HS01483 or G-297 or G-296

568. _2139_RXN
   N2-Acetyl-L-ornithine + Carbamoyl phosphate ⇌ H+ + (2S)-2-(acetylamino)-5-[(aminocarbonyl)amino]pentanoic acid + Phosphate  (cytosol)
   Genes: G-9346

569. _RXN_7933
   (2S)-2-(acetylamino)-5-[(aminocarbonyl)amino]pentanoic acid + H2O → L-Citrulline + Acetate  (cytosol)
   Genes: G-9347

570. _ASPCARBTRANS_RXN
   1-deoxy-1-(N6-lysino)-D-fructose + Carbamoyl phosphate ⇌ H+ + N-Carbamoyl-L-aspartate + Phosphate  (cytosol)
   Genes: G-209 or HS01483 or AT3G20330 or BSU15490 or YJL130C or EG10811 or EG10805

571. _DIHYDROOROT_RXN
   H+ + N-Carbamoyl-L-aspartate ⇌ (S)-Dihydroorotate + H2O  (cytosol)
   Genes: HS01483 or BSU15500 or YLR420W or EG10806

572. _RXN_14196
   Carbamoyl phosphate + ADP ⇌ Carbamate + ATP  (cytosol)
   Genes: G-44130 or G-150

573. _RXN0_5222
   Carbamate + 2 H+ → Ammonia + CO2  (cytosol)
   Genes: G-14985

574. _PABASYN_RXN
   Chorismate + L-Glutamine ⇌ 4-amino-4-deoxychorismate + L-Glutamate  (cytosol)
   Genes: G-58846 or G-12101 or AT2G28880 or G-12529 or EG10682 or EG10683

575. _ADCLY_RXN
   4-amino-4-deoxychorismate → H+ + 4-Aminobenzoate + Pyruvate  (cytosol)
   Genes: G-6741 or AT5G57850 or G-27137 or G-27138 or EG11493

576. _2131_RXN
   Pyruvate + (S)-Methylmalonyl-CoA → Oxaloacetate + Propanoyl-CoA  (cytosol)
   Genes: G-14763 or G-14762 or G-14761

577. _2_METHYLCITRATE_SYNTHASE_RXN
   Propanoyl-CoA + H2O + Oxaloacetate ⇌ (2S,3S)-2-hydroxybutane-1,2,3-tricarboxylic acid + CoA + H+  (cytosol)
   Genes: G-479 or G-10391 or G6198

578. _RXN_8979
   (2S,3S)-2-hydroxybutane-1,2,3-tricarboxylic acid ⇌ H2O + (2E)-but-2-ene-1,2,3-tricarboxylic acid  (cytosol)
   Genes: G-10386

579. _RXN_8977
   (2E)-but-2-ene-1,2,3-tricarboxylic acid → Cis-2-Methylaconitate  (cytosol)
   Genes: G-10387

580. _42199_RXN
   Cis-2-Methylaconitate + H2O ⇌ (2S,3R)-3-Hydroxybutane-1,2,3-tricarboxylate  (cytosol)
   Genes: G-10384 or G-10385 or EG12316

581. _METHYLISOCITRATE_LYASE_RXN
   (2S,3R)-3-Hydroxybutane-1,2,3-tricarboxylate ⇌ Succinate + Pyruvate  (cytosol)
   Genes: G-507 or G-10392 or G6196

582. _L_LACTATE_DEHYDROGENASE_RXN
   Pyruvate + NADH + H+ ⇌ L-Lactate + NAD+  (cytosol)
   Genes: G-214 or G-152 or G-6661 or G-9036 or G-9948 or G-9976

583. _PYRUVATE_CARBOXYLASE_RXN
   Pyruvate + Bicarbonate + ATP → H+ + Oxaloacetate + ADP + Phosphate  (cytosol)
   Genes: G-7701 or G-11109 or G-11110 or G-10390 or G-11108 or G-11107 or HS10697

584. _RXN_7743
   Acetyl-CoA + Pyruvate + H2O → H+ + (2R)-2-Hydroxy-2-methylbutanedioate + CoA  (cytosol)
   Genes: G-9230 or G-9235

585. _R_2_METHYLMALATE_DEHYDRATASE_RXN
   (2R)-2-Hydroxy-2-methylbutanedioate ⇌ Citraconate + H2O  (cytosol)
   Genes: G-9233 or G-9232 or G-10404 or G-10403

586. _RXN_7744
   Citraconate + H2O ⇌ D-erythro-3-Methylmalate  (cytosol)
   Genes: G-9233 or G-9232 or G-10404 or G-10403

587. _RXN_7745
   D-erythro-3-Methylmalate + NAD+ → 2-Oxobutanoate + CO2 + NADH  (cytosol)
   Genes: G-9234 or G-10405

588. _ACETOLACTSYN_RXN
   H+ + 2 Pyruvate → (S)-2-Acetolactate + CO2  (cytosol)
   Genes: G-6663 or G-9238 or G-9236 or G-11666 or G-34518 or G-34519 or EG10501 or G8221 or EG10502 or EG10494 or EG10499 or EG10500

589. _ACETOLACTREDUCTOISOM_RXN
   (S)-2-Acetolactate + NADPH + H+ → (R)-2,3-Dihydroxy-3-methylbutanoate + NADP+  (cytosol)
   Genes: G-34522 or EG10495

590. _DIHYDROXYISOVALDEHYDRAT_RXN
   (R)-2,3-Dihydroxy-3-methylbutanoate → 3-Methyl-2-oxobutanoate + H2O  (cytosol)
   Genes: G-9240 or G-34523 or EG10496

591. _RXN_7643
   3-Methyl-2-oxobutanoate + H+ → 2 methylpropanal + CO2  (cytosol)
   Genes: G-10082 or YGR087C or YLR134W or YLR044C

592. _RXN_7657
   H+ + 2 methylpropanal + NADH ⇌ Isobutyl alcohol + NAD+  (cytosol)
   Genes: YDL168W or YOL086C or YMR303C or YMR083W or YGL256W or YBR145W

593. _2_ISOPROPYLMALATESYN_RXN
   3-Methyl-2-oxobutanoate + Acetyl-CoA + H2O ⇌ H+ + 3-Carboxy-3-hydroxy-4-methylpentanoate + CoA  (cytosol)
   Genes: EG11226

594. _3_ISOPROPYLMALISOM_RXN
   3-Carboxy-3-hydroxy-4-methylpentanoate ⇌ 2-Isopropylmaleate + H2O  (cytosol)
   Genes: G-9233 or G-9232 or G-10404 or G-10403 or G-14983

595. _RXN_8991
   2-Isopropylmaleate + H2O ⇌ 3-Carboxy-2-hydroxy-4-methylpentanoate  (cytosol)
   Genes: G-9233 or G-9232 or G-10404 or G-10403

596. _3_ISOPROPYLMALDEHYDROG_RXN
   3-Carboxy-2-hydroxy-4-methylpentanoate + NAD+ ⇌ 3-Carboxy-4-methyl-2-oxopentanoate + NADH + H+  (cytosol)
   Genes: YCL018W or AT5G14200 or G-9234 or G-10405 or G-16018 or G6986 or EG11577

597. _RXN_7800
   H+ + 3-Carboxy-4-methyl-2-oxopentanoate → 4-Methyl-2-oxopentanoate + CO2  (cytosol)
   Genes: YCL018W or AT5G14200 or G-9234 or G-10405 or G-16018 or G6986 or EG11577

598. _ACETOLACTATE_DECARBOXYLASE_RXN
   H+ + (S)-2-Acetolactate → R Acetoin + CO2  (cytosol)
   Genes: G-6681 or G-6682 or G-15409

599. _VALINE_PYRUVATE_AMINOTRANSFER_RXN
   Pyruvate + L-Valine → L-Alanine + 3-Methyl-2-oxobutanoate  (cytosol)
   Genes: EG10107

600. _SUCCCOASYN_RXN
   Succinate + CoA + ATP ⇌ Succinyl-CoA + ADP + Phosphate  (cytosol)
   Genes: G-10133 or G-10132 or G-10138 or G-10137 or HS08877 or HS06116 or G185E-5106 or G185E-5107 or G-18025 or G-18026 or EG10981 or EG10982

601. _METHYLMALONYL_COA_MUT_RXN
   Succinyl-CoA ⇌ (R)-Methylmalonyl-CoA  (cytosol)
   Genes: G-9958 or G-9957 or G-10362 or G-10487 or G-10486 or G-15077 or G-15078 or HS07322 or EG11444

602. _METHYLMALONYL_COA_EPIM_RXN
   (R)-Methylmalonyl-CoA ⇌ (S)-Methylmalonyl-CoA  (cytosol)
   Genes: G-9956 or G-10485 or G-15072 or HS13124 or G-43891

603. _RXN_8807
   Succinate + Acetyl-CoA → Succinyl-CoA + Acetate  (cytosol)
   Genes: G-10131 or G-10253 or G-15976 or G-17807

604. _2_METHYLCITRATE_DEHYDRATASE_RXN
   (2S,3S)-2-hydroxybutane-1,2,3-tricarboxylic acid → Cis-2-Methylaconitate + H2O  (cytosol)
   Genes: G-10383 or G6199

605. _PROPIONYL_COA_CARBOXY_RXN
   ATP + Propanoyl-CoA + Bicarbonate → H+ + (S)-Methylmalonyl-CoA + Phosphate + ADP  (cytosol)
   Genes: G-6602 or G-6601 or G-10361 or G-10360 or G-10369 or G-10368 or G-10367 or G-10474 or G-10475 or G-10476 or G-12553 or G-15070 or G-15071 or HS03736 or HS10893

606. _H2PTEROATESYNTH_RXN
   6-hydroxymethyl-dihydropterin pyrophosphate + 4-Aminobenzoate → 4-{[(2-amino-4-oxo-3,4,7,8-tetrahydropteridin-6-yl)methyl]amino}benzoate + Diphosphate  (cytosol)
   Genes: G-6819 or G-34502 or EG50011

607. _DIHYDROFOLATESYNTH_RXN
   L-Glutamate + 4-{[(2-amino-4-oxo-3,4,7,8-tetrahydropteridin-6-yl)methyl]amino}benzoate + ATP ⇌ H+ + 7,8-Dihydrofolate + Phosphate + ADP  (cytosol)
   Genes: AT5G41480 or HS06237 or EG10327

608. _CTPSYN_RXN
   ATP + UTP + L-Glutamine + H2O ⇌ 2 H+ + ADP + Phosphate + CTP + L-Glutamate  (cytosol)
   Genes: EG10810 or BSU37150 or HS00585 or HS10382

609. _CDPDIGLYSYN_RXN
   CTP + a 1,2-diacyl-sn-glycerol 3-phosphate + H+ ⇌ CDP-diacylglycerol(2-) + Diphosphate  (cytosol)
   Genes: AT1G62430 or AT5G04490 or HS08895 or HS02232 or G-44706 or EG10139

610. _PHOSPHAGLYPSYN_RXN
   CDP-diacylglycerol(2-) + Glycerol 3-phosphate ⇌ CMP + Phosphatidylglycerophosphate (Ecoli) + H+  (cytosol)
   Genes: AT2G39290 or AT3G55030 or HS01560 or G-44705 or EG10706

611. _PGPPHOSPHA_RXN
   Phosphatidylglycerophosphate (Ecoli) + H2O ⇌ 1,2-diacyl-sn-glycero-3-phospho-(1'-sn-glycerol) + Phosphate  (cytosol)
   Genes: G-44708 or EG10705 or EG11371 or EG10704

612. _RXN0_7012
   1,2-diacyl-sn-glycero-3-phospho-(1'-sn-glycerol) + L-1-PHOSPHATIDYL-ETHANOLAMINE ⇌ Cardiolipin + Ethanolamine  (cytosol)
   Genes: G6551

613. _BM_Phospholipids
   8e-06 Phosphatidylserine + 0.000107006 L-1-PHOSPHATIDYL-ETHANOLAMINE + 3.5e-06 16:1 + 1.1e-05 Cardiolipin + 3.46667e-05 1,2-diacyl-sn-glycero-3-phospho-(1'-sn-glycerol) → Phospholipids  (cytosol)